Arginine biosynthesis - Sulfitobacter sp. OXR-159
KEGG pathway sulq00220
Organism: Sulfitobacter sp. OXR-159 (Prokaryotes > Bacteria > Alphaproteobacteria > Sulfitobacter)
The steps and any description are KEGG's general ones. This genome's genes are matched to them by orthology.
Only part of this genome's gene assignments is listed here.
Class: Metabolism > Amino acid metabolism

[Arginine biosynthesis, ornithine => arginine (module M00844, complete in this genome)]
Step 1: Carbamoyl phosphate + L-Ornithine => L-Citrulline. Carbamoyl phosphate + L-Ornithine <=> Orthophosphate + L-Citrulline (R01398, EC 2.1.3.3). Catalysed by ornithine carbamoyltransferase: argF (T8A63_12965).
Step 2: L-Citrulline + L-Aspartate => N-(L-Arginino)succinate. ATP + L-Citrulline + L-Aspartate <=> AMP + Diphosphate + N-(L-Arginino)succinate (R01954, EC 6.3.4.5). Catalysed by argininosuccinate synthase: T8A63_00285.
Step 3: N-(L-Arginino)succinate => L-Arginine + Fumarate. N-(L-Arginino)succinate <=> Fumarate + L-Arginine (R01086, EC 4.3.2.1). Catalysed by argininosuccinate lyase: argH (T8A63_13925).

[Arginine biosynthesis, glutamate => acetylcitrulline => arginine (module M00845, partly present)]
Step 1: L-Glutamate => N-Acetyl-L-glutamate. Reaction R00259.
Step 2: N-Acetyl-L-glutamate => N-Acetyl-L-glutamate 5-phosphate. Reaction R02649.
Step 3: N-Acetyl-L-glutamate 5-phosphate => N-Acetyl-L-glutamate 5-semialdehyde. N-Acetyl-L-glutamate 5-semialdehyde + Orthophosphate + NADP+ <=> N-Acetyl-L-glutamate 5-phosphate + NADPH + H+ (R03443, EC 1.2.1.38). Catalysed by N-acetyl-gamma-glutamyl-phosphate reductase: argC (T8A63_09970).
Step 4: N-Acetyl-L-glutamate 5-semialdehyde => N-Acetylornithine. N-Acetylornithine + 2-Oxoglutarate <=> N-Acetyl-L-glutamate 5-semialdehyde + L-Glutamate (R02283, EC 2.6.1.11). Catalysed by acetylornithine/N-succinyldiaminopimelate aminotransferase: T8A63_12970.
Step 5: N-Acetylornithine + Carbamoyl phosphate => N-Acetyl-L-citrulline. Reaction R07245.
Step 6: N-Acetyl-L-citrulline => L-Citrulline. Reaction R09107.
Step 7: L-Citrulline + L-Aspartate => N-(L-Arginino)succinate. Reaction R01954 (T8A63_00285), as in step 2 of module M00844.
Step 8: N-(L-Arginino)succinate => L-Arginine + Fumarate. Reaction R01086 (argH), as in step 3 of module M00844.

[Further reactions]
* L-Glutamine => Carbamoyl phosphate. 2 ATP + L-Glutamine + HCO3- + H2O <=> 2 ADP + Orthophosphate + L-Glutamate + Carbamoyl phosphate (R00575, EC 6.3.5.5). Catalysed by carbamoyl-phosphate synthase large subunit: carB (T8A63_03580); carbamoyl-phosphate synthase small subunit: carA (T8A63_05530).
* L-Glutamine => Ammonia. L-Glutamine + H2O <=> L-Glutamate + Ammonia (R00256, EC 3.5.1.2, 6.3.5.5). Catalysed by carbamoyl-phosphate synthase large subunit: carB; carbamoyl-phosphate synthase small subunit: carA; phosphoribosylformylglycinamidine synthase subunit PurQ / glutaminase: purQ (T8A63_09245).
* Urea => Ammonia + HCO3-. Urea + 2 H2O <=> HCO3- + 2 Ammonia (R13420, EC 3.5.1.5). Catalysed by urease subunit alpha: ureC (T8A63_18855).

[Modules complete in this genome]
* Arginine biosynthesis, ornithine => arginine (M00844)
